Valine, leucine and isoleucine biosynthesis in Legionella clemsonensis
Subsystem of 1867846.3 (emmamglass/ProbioticsAndWomensHealth), a genome-scale metabolic model of Legionella clemsonensis. It holds 3 reactions and 5 genes.
The model file names no subsystems; reactions are grouped by the subsystem or pathway that their identifiers have in BiGG, VMH, KEGG or MetaCyc, so a group may be only a fragment of its pathway.
Identifiers like lcd:clem_02125 are KEGG genes, often of other species, which seem to stand in for this genome's matching genes.

- Pyruvate + H+ + 2-Oxobutyrate <-> CO2 + 2-Aceto-2-hydroxybutanoate in the cytosol. Acetolactate Synthase (EC 2.2.1.6), encoded by lcd:clem_02125 or rub:GBA63_11955 or lcd:clem_13030.
- 2 Pyruvate + H+ -> CO2 + (2S)-2-hydroxy-2-methyl-3-oxobutanoate in the cytosol. (S)-2-acetolactate pyruvate-lyase (carboxylating) (EC 2.2.1.6, 4.1.3.18), encoded by lcd:clem_02125 or rub:GBA63_11955 or lcd:clem_13030.
- L-Isoleucine + H2O + NAD <-> 3MOP + NADH + NH3 + H+ in the cytosol. L-Isoleucine:NAD+ oxidoreductase(deaminating) (EC 1.4.1.9), encoded by blas:BSY18_22 or lcd:clem_09705.

Genes: lcd:clem_02125, rub:GBA63_11955, lcd:clem_13030, blas:BSY18_22, lcd:clem_09705